AGORA2 Escherichia coli KTE240: Citric acid cycle
Organism: Escherichia coli KTE240
24 reactions and 46 genes.

- Citrate <-> cis-Aconitate + H2O in the cytosol. aconitase (half-reaction A, Citrate hydro-lyase) (EC 4.2.1.3), encoded by A19A_RS20185 or (A19A_RS15270 and A19A_RS15270).
- cis-Aconitate + H2O <-> Isocitrate in the cytosol. aconitase (half-reaction B, Isocitrate hydro-lyase) (EC 4.2.1.3), encoded by A19A_RS20185 or (A19A_RS15270 and A19A_RS15270).
- Isocitrate + NAD+ -> 2-Oxoglutarate + CO2 + NADH in the cytosol. isocitrate dehydrogenase NAD irreversible, no gene assigned.
- 2-Oxoglutarate + H+ + Thiamine diphosphate -> 3-Carboxy-1-hydroxypropyl-ThPP + CO2 in the cytosol. 2-oxoglutarate dehydrogenase (EC 1.2.4.2), encoded by 1181782.3.1131_11.peg or 1181782.3.1132_12.peg or 1181782.3.4447_11.peg or 1181782.3.4448_12.peg or 1181782.3.4449_13.peg or 1181782.3.564_13.peg.
- 3-Carboxy-1-hydroxypropyl-ThPP + lipoamide <-> S-Succinyldihydrolipoamide + Thiamine diphosphate in the cytosol. 3-Carboxy-1-hydroxypropyl-ThPP:lipoamide (EC 1.2.4.2), encoded by 1181782.3.1131_11.peg or 1181782.3.1132_12.peg or 1181782.3.4447_11.peg or 1181782.3.4448_12.peg or 1181782.3.4449_13.peg or 1181782.3.564_13.peg.
- Isocitrate + NADP+ -> 2-Oxoglutarate + CO2 + NADPH in the cytosol. Isocitrate Dehydrogenase (NADP) (EC 1.1.1.42), encoded by 1181782.3.1536_7.peg or 1181782.3.4572_7.peg.
- Isocitrate -> glyoxylate + Succinate in the cytosol. Isocitrate lyase (EC 4.1.3.1), encoded by 1181782.3.4392_41.peg.
- FAD + Succinate -> FADH2 + Fumarate in the cytosol. succinate dehydrogenase, no gene assigned.
- Fumarate + Menaquinol 8 -> Menaquinone 8 + Succinate in the cytosol. fumarate reductase (EC 1.3.99.1), encoded by 1181782.3.100_23.peg or 1181782.3.98_26.peg or 1181782.3.99_24.peg.
- Menaquinone 8 + Succinate -> Fumarate + Menaquinol 8 in the cytosol. succinate dehydrogenase (irreversible) (menaquinone8), encoded by 1181782.3.1126_29.peg or 1181782.3.1127_33.peg.
- 2-Demethylmenaquinol 8 + Fumarate -> 2-Demethylmenaquinone 8 + Succinate in the cytosol. fumarate reductase (EC 1.3.99.1), encoded by 1181782.3.100_23.peg or 1181782.3.98_26.peg or 1181782.3.99_24.peg.
- Ubiquinone-8 + Succinate -> Fumarate + Ubiquinol-8 in the cytosol. succinate dehydrogenase (irreversible) (EC 1.3.5.2), encoded by 1181782.3.1126_29.peg or 1181782.3.1127_33.peg.
- Fumarate + Ubiquinol-8 -> Ubiquinone-8 + Succinate in the cytosol. fumarate reductase (EC 1.3.99.1), no gene assigned.
- ATP + CoA + Succinate <-> ADP + phosphate + Succinyl-CoA in the cytosol. succinyl-CoA synthetase (ADP-forming) (EC 6.2.1.5), encoded by 1181782.3.1133_21.peg or 1181782.3.1134_20.peg or 1181782.3.4450_21.peg or 1181782.3.4451_20.peg.
- dihydrolipoamide + Succinyl-CoA -> S-Succinyldihydrolipoamide + CoA in the cytosol. succinyl-CoA:enzyme N6-(dihydrolipoyl)lysine S-succinyltransferase, irreversible, encoded by 1181782.3.1131_11.peg or 1181782.3.1132_12.peg or 1181782.3.4447_11.peg or 1181782.3.4448_12.peg or 1181782.3.4449_13.peg or 1181782.3.564_13.peg.
- Fumarate + H2O <-> L-malate in the cytosol. Fumarase (EC 4.2.1.2), encoded by 1181782.3.1862_36.peg or 1181782.3.1863_34.peg or 1181782.3.4539_34.peg or 1181782.3.84_36.peg.
- FAD + L-malate -> FADH2 + Oxaloacetate in the cytosol. (S)-Malate:FAD oxidoreductase, irreversible, encoded by WP_000758066.1 or A19A_RS11105.
- L-malate + NAD+ <-> H+ + NADH + Oxaloacetate in the cytosol. Malate Dehydrogenase (EC 1.1.1.299, 1.1.1.37), encoded by 1181782.3.3358_38.peg or 1181782.3.3572_38.peg or 1181782.3.4453_38.peg.
- ITP(3-) + Oxaloacetate -> CO2 + IDP(3-) + Phosphoenolpyruvate in the cytosol. ITP oxaloacetate carboxy lyase adding ITP phosphoenolpyruvate forming, irreversible, encoded by WP_000050149.1 or A19A_RS03945.
- Citrate + CoA + H+ <-> Acetyl-CoA + H2O + Oxaloacetate in the cytosol. Oxaloacetate synthase, reversible (EC 2.3.3.1, 2.3.3.3, 4.1.3.7), encoded by 1181782.3.1124.peg.
- ATP + Oxaloacetate -> ADP + CO2 + Phosphoenolpyruvate in the cytosol. phosphoenolpyruvate carboxykinase (EC 4.1.1.49), encoded by A19A_RS05170.
- L-malate + NAD+ -> CO2 + NADH + Pyruvate in the cytosol. malic enzyme (NAD) (EC 1.1.1.38), encoded by A19A_RS14565 or WP_000433462.1.
- Citrate -> Acetate + Oxaloacetate in the cytosol. Citrate Lyase (EC 4.1.3.6), encoded by A19A_RS17975 or A19A_RS17980 or A19A_RS17970.
- FADH2 + Ubiquinone-8 <-> FAD + Ubiquinol-8 in the cytosol. succinate dehyrdogenase (EC 1.3.99.1), encoded by ((A19A_RS17540 or A19A_RS22365) and (WP_000775540.1 or A19A_RS17545 or A19A_RS22095 or A19A_RS22360)) or A19A_RS17555 or A19A_RS17550.